Lactobacillus reuteri strain 103b (Tjmoutinho/Lactobacillus): Arginine and proline metabolism
Organism: Limosilactobacillus reuteri
16 reactions and 11 genes.
The model file names no subsystems; reactions are grouped by the subsystem or pathway that their identifiers have in BiGG, VMH, KEGG or MetaCyc, so a group may be only a fragment of its pathway.

- ATP + L-Glutamate <=> ADP + L-Glutamyl 5-phosphate in the cytosol. ATP:L-glutamate 5-phosphotransferase (EC 2.7.2.11), encoded by 1598_._347_._peg_._432.
- NADPH + H+ + L-Glutamyl 5-phosphate => NADP + Phosphate + L-Glutamate5-semialdehyde in the cytosol. L-glutamate-5-semialdehyde:NADP+ 5-oxidoreductase (phosphorylating) (EC 1.2.1.41), encoded by 1598_._347_._peg_._431.
- L-Glutamate5-semialdehyde => H2O + H+ + 1-Pyrroline-5-carboxylate in the cytosol. L-glutamate 5-semialdehyde dehydratase (spontaneous), no gene assigned.
- NADP + L-Proline <=> NADPH + 2 H+ + 1-Pyrroline-5-carboxylate in the cytosol. L-Proline:NADP+ 5-oxidoreductase (EC 1.5.1.2), encoded by 1598_._347_._peg_._430 or 1598_._347_._peg_._663.
- NAD + L-Proline <=> NADH + 2 H+ + 1-Pyrroline-5-carboxylate in the cytosol. L-Proline:NAD+ 5-oxidoreductase (EC 1.5.1.2), encoded by 1598_._347_._peg_._430 or 1598_._347_._peg_._663.
- L-Glutamate + L-Glutamate5-semialdehyde => 2-Oxoglutarate + Ornithine in the cytosol. L-Ornithine:2-oxo-acid aminotransferase (EC 2.6.1.13), no gene assigned.
- Ornithine + H+ => CO2 + Putrescine in the cytosol. L-ornithine carboxy-lyase (putrescine-forming) (EC 4.1.1.17), encoded by 1598_._347_._peg_._836.
- H2O + N-Acetylornithine <=> Acetate + Ornithine in the cytosol. N2-Acetyl-L-ornithine amidohydrolase (EC 3.5.1.14, 3.5.1.16), encoded by 1598_._347_._peg_._782.
- Ornithine + Carbamoylphosphate => Phosphate + H+ + Citrulline in the cytosol. Carbamoyl-phosphate:L-ornithine carbamoyltransferase (EC 2.1.3.3), encoded by 1598_._347_._peg_._1341.
- H2O + NADP + gamma-glutamyl-gamma-butyraldehyde => NADPH + 2 H+ + gamma-Glutamyl-GABA in the cytosol. gamma-glutamyl-gamma aminobutyric acid dehydrogenase (EC 1.2.1.-), encoded by 1598_._347_._peg_._842.
- H2O + L-Arginine => NH3 + Citrulline in the cytosol. L-Arginine iminohydrolase (EC 3.5.3.6), encoded by 1598_._347_._peg_._1325 or 1598_._347_._peg_._1325.
- H2O + 4-Guanidinobutanamide => NH3 + 4-Guanidinobutanoate in the cytosol. 4-Guanidinobutanamide amidohydrolase (EC 3.5.1.4), encoded by 1598_._347_._peg_._433.
- H2O + 4-Guanidinobutanoate <=> Urea + GABA in the cytosol. 4-Guanidinobutanoate amidinohydrolase (EC 3.5.3.7), encoded by 1598_._347_._peg_._1959.
- H2O + NAD + 4-Aminobutanal => NADH + 2 H+ + GABA in the cytosol. 4-aminobutanal:NAD+ 1-oxidoreductase (EC 1.2.1.-, 1.2.1.19, 1.2.1.3), encoded by 1598_._347_._peg_._842.
- H2O + NAD + gamma-glutamyl-gamma-butyraldehyde => NADH + 2 H+ + gamma-Glutamyl-GABA in the cytosol. rxn05126 (EC 1.2.1.-), encoded by 1598_._347_._peg_._842.
- 2 H2O + 2 H+ + N2-Succinyl-L-arginine => CO2 + 2 NH3 + N2-Succinyl-L-ornithine in the cytosol. N2-succinyl-L-arginine iminohydrolase (decarboxylating) (EC 2.6.1.69, 3.5.3.23), encoded by 1598_._347_._peg_._1325.

Genes: 1598_._347_._peg_._432, 1598_._347_._peg_._836, 1598_._347_._peg_._842, 1598_._347_._peg_._1325, 1598_._347_._peg_._433, 1598_._347_._peg_._1959, 1598_._347_._peg_._430, 1598_._347_._peg_._663, 1598_._347_._peg_._782, 1598_._347_._peg_._431, 1598_._347_._peg_._1341